Cardiolipin Biosynthesis CL(22:5(4Z,7Z,10Z,13Z,16Z)/20:5(5Z,8Z,11Z,14Z,17Z)/20:3(11Z,14Z,17Z)/18:1(9Z)) (SMP0252372)

Organism: Homo sapiens
Category: Metabolite Pathway / Metabolic

Summary:
Cardiolipin (CL) is an important component of the inner mitochondrial membrane where it constitutes about 20% of the total lipid composition. It is essential for the optimal function of numerous enzymes that are involved in mitochondrial energy metabolism (Wikipedia). Cardiolipin biosynthesis occurs mainly in the mitochondria, but there also exists an alternative synthesis route for CDP-diacylglycerol that takes place in the endoplasmic reticulum. This second route may supplement this pathway. All membrane-localized enzymes are coloured dark green in the image. First, dihydroxyacetone phosphate (or glycerone phosphate) from glycolysis is used by the cytosolic enzyme glycerol-3-phosphate dehydrogenase [NAD(+)] to synthesize sn-glycerol 3-phosphate. Second, the mitochondrial outer membrane enzyme glycerol-3-phosphate acyltransferase esterifies an acyl-group to the sn-1 position of sn-glycerol 3-phosphate to form 1-acyl-sn-glycerol 3-phosphate (lysophosphatidic acid or LPA). Third, the enzyme 1-acyl-sn-glycerol-3-phosphate acyltransferase converts LPA into phosphatidic acid (PA or 1,2-diacyl-sn-glycerol 3-phosphate) by esterifying an acyl-group to the sn-2 position of the glycerol backbone. PA is then transferred to the inner mitochondrial membrane to continue cardiolipin synthesis. Fourth, magnesium-dependent phosphatidate cytidylyltransferase catalyzes the conversion of PA into CDP-diacylglycerol. Fifth, CDP-diacylglycerol--glycerol-3-phosphate 3-phosphatidyltransferase synthesizes phosphatidylglycerophosphate (PGP). Sixth, phosphatidylglycerophosphatase and protein-tyrosine phosphatase dephosphorylates PGP to form phosphatidylglycerol (PG). Last, cardiolipin synthase catalyzes the synthesis of cardiolipin by transferring a phosphatidyl group from a second CDP-diacylglycerol to PG. It requires a divalent metal cation cofactor.

Proteins:
Glycerol-3-phosphate dehydrogenase [NAD(+)], cytoplasmic (GPD1, P21695); 1-Acyl-sn-glycerol-3-phosphate acyltransferase epsilon (AGPAT5, Q9NUQ2); Phosphatidate cytidylyltransferase 2 (CDS2, O95674); CDP-diacylglycerol--glycerol-3-phosphate 3-phosphatidyltransferase, mitochondrial (PGS1, Q32NB8); Phosphatidylglycerophosphatase and protein-tyrosine phosphatase 1 (PTPMT1, Q8WUK0); Cardiolipin synthase (CRLS1, Q9UJA2); Glycerol-3-phosphate acyltransferase

Genes in the diagram:
GPAM

Metabolites:
Coenzyme A; Cytidine monophosphate; Cytidine triphosphate; Dihydroxyacetone phosphate; Eicosapentaenoyl-CoA; Glycerol 3-phosphate; Hydrogen Ion; LysoPA(22:5(4Z,7Z,10Z,13Z,16Z)/0:0); NAD; NADH; Osbondoyl-CoA; PA(22:5(4Z,7Z,10Z,13Z,16Z)/20:5(5Z,8Z,11Z,14Z,17Z)); PG(16:0/16:0); Phosphate; Pyrophosphate; Water

Reactions among these elements:
1. Dihydroxyacetone phosphate + NADH => Glycerol 3-phosphate + NAD; catalyst: Glycerol-3-phosphate dehydrogenase [NAD(+)], cytoplasmic (GPD1)
2. Osbondoyl-CoA + Glycerol 3-phosphate => Coenzyme A + LysoPA(22:5(4Z,7Z,10Z,13Z,16Z)/0:0); catalyst: Glycerol-3-phosphate acyltransferase (GPAM)

References:
PMID 16678169, PMID 21173190, PMID 22409430, PMID 18238778, PMID 16460752, PMID 24549054, PMID 7772607, PMID 14702039, PMID 17974005